Cardiolipin Biosynthesis CL(14:0/14:0/15:1(11Z)/25:1(11Z)) (PW008139)

Organism: Saccharomyces cerevisiae S288C
Source: YMDB

Reactions of these enzymes among the pathway's metabolites:
1. PA(14:0/14:0) + hydron + Cytidine triphosphate => Pyrophosphate + CDP-DG(14:0/14:0); enzyme: Phosphatidate cytidylyltransferase (CDS1), Phosphatidate cytidylyltransferase, mitochondrial (TAM41)
2. CDP-DG(14:0/14:0) + Glycerol 3-phosphate => PGP(14:0/14:0) + hydron + Cytidine monophosphate; enzyme: CDP-diacylglycerol--glycerol-3-phosphate 3-phosphatidyltransferase (PGS1)
3. PGP(14:0/14:0) + water => phosphate + PG(14:0/14:0); enzyme: Phosphatidylglycerophosphatase GEP4, mitochondrial (GEP4)
4. PG(14:0/14:0) + CDP-DG(15:1(11Z)/25:1(11Z)) => Cytidine monophosphate + Hydrogen Ion + CL(14:0/14:0/15:1(11Z)/25:1(11Z)); enzyme: Cardiolipin synthase (CRD1)
5. CL(14:0/14:0/15:1(11Z)/25:1(11Z)) => 1-MLCL(0:0/16:0/16:0/16:0); enzyme: Cld1p (N1P9W4)
6. 2-MLCL(16:0/16:0/16:0/0:0) => CL(14:0/14:0/15:1(11Z)/25:1(11Z)); enzyme: Taz1p (N1NWI7)

Proteins:
Probable 1-acyl-sn-glycerol-3-phosphate acyltransferase (SLC1, YDL052C, P33333); Glycerol-3-phosphate O-acyltransferase 1 (GPT1, YBL011W, P32784); Glycerol-3-phosphate O-acyltransferase 2 (GPT2, YKR067W, P36148); Lysophospholipid acyltransferase (ALE1, YOR175C, Q08548); CDP-diacylglycerol--glycerol-3-phosphate 3-phosphatidyltransferase (PGS1, YCL004W, P25578); Phosphatidate cytidylyltransferase (CDS1, YBR029C, P38221); Cardiolipin synthase (CRD1, YDL142C, Q07560); Lipase 5 (TGL5, YOR081C, Q12043); Lipase 4 (TGL4, YKR089C, P36165); Phosphatidylglycerophosphatase GEP4, mitochondrial (GEP4, YHR100C, P38812); Taz1p (N1NWI7); Cld1p (N1P9W4); Mitochondrial distribution and morphology protein 35 (MDM35, YKL053C-A, O60200); Mitochondrial distribution and morphology protein 10 (MDM10, YAL010C, P18409); Maintenance of mitochondrial morphology protein 1 (MMM1, YLL006W, P41800); Mitochondrial distribution and morphology protein 34 (MDM34, YGL219C, P53083); Phosphatidate cytidylyltransferase, mitochondrial (TAM41, YGR046W, P53230); Protein UPS1, mitochondrial (UPS1, YLR193C, Q05776); Lysophosphatidic acid:oleoyl-CoA acyltransferase 1 (LOA1, YPR139C, Q06508); Mitochondrial distribution and morphology protein 12 (MDM12, YOL009C, Q92328)

Metabolites:
Coenzyme A; Glycerol 3-phosphate; Pyrophosphate; LPA(16:0/0:0); Cytidine triphosphate; Palmityl-CoA; Dihydroxyacetone phosphate; Cytidine monophosphate; NADPH; NADP; hexadec-2-enoyl-CoA; palmitoyl-CoA; hydron; water; phosphate; PA(16:0/16:1(9Z)); CL(14:0/14:0/15:1(11Z)/25:1(11Z)); 1-MLCL(0:0/16:0/16:0/16:0); 2-MLCL(16:0/16:0/16:0/0:0); CDP-DG(14:0/14:0); CDP-DG(15:1(11Z)/25:1(11Z)); PA(14:0/14:0); PG(14:0/14:0); Glycerone phosphate; PGP(14:0/14:0)